The Consensus Genome-Scale Metabolic Model of Yeast (tkn-tub/bioelectrodynamics): Sphingoglycolipid metabolism (part 1 of 2)
Organism: Saccharomyces cerevisiae S288C
170 reactions and 6 genes.

1. IPC synthase (PI (1-16:0, 2-16:1) ceramide-1 (C24)) (r_3428), EC 2.-.-.-
   ceramide-1 (C24) [Golgi] + 1-phosphatidyl-1D-myo-inositol (1-16:0, 2-16:1) [Golgi membrane] → inositol-P-ceramide A (C24) [Golgi] + diglyceride (1-16:0, 2-16:1) [Golgi membrane]
   Genes: KEI1 and AUR1

2. MIPC synthase (r_0747), EC 2.-.-.-, 2.4.-.-
   GDP-alpha-D-mannose + inositol-P-ceramide A (C24) → GDP + H+ + mannosylinositol phosphorylceramide A (C24)  (Golgi)
   Genes: (CSG2 and CSH1) or (CSG2 and SUR1)
   Note: model.S(604,597) curated (PR #222)

3. inositolphosphotransferase (PI (1-16:0, 2-16:1) MIPC-A (C24)) (r_3348), EC 2.-.-.-
   mannosylinositol phosphorylceramide A (C24) [Golgi] + 1-phosphatidyl-1D-myo-inositol (1-16:0, 2-16:1) [Golgi membrane] → inositol phosphomannosylinositol phosphoceramide A (C24) [Golgi] + diglyceride (1-16:0, 2-16:1) [Golgi membrane]
   Genes: IPT1

4. inositolphosphotransferase (PI (1-16:1, 2-16:1) MIPC-A (C24)) (r_3349), EC 2.-.-.-
   mannosylinositol phosphorylceramide A (C24) [Golgi] + 1-phosphatidyl-1D-myo-inositol (1-16:1, 2-16:1) [Golgi membrane] → inositol phosphomannosylinositol phosphoceramide A (C24) [Golgi] + diglyceride (1-16:1, 2-16:1) [Golgi membrane]
   Genes: IPT1

5. inositolphosphotransferase (PI (1-18:0, 2-16:1) MIPC-A (C24)) (r_3350), EC 2.-.-.-
   mannosylinositol phosphorylceramide A (C24) [Golgi] + 1-phosphatidyl-1D-myo-inositol (1-18:0, 2-16:1) [Golgi membrane] → inositol phosphomannosylinositol phosphoceramide A (C24) [Golgi] + diglyceride (1-18:0, 2-16:1) [Golgi membrane]
   Genes: IPT1

6. inositolphosphotransferase (PI (1-18:1, 2-16:1) MIPC-A (C24)) (r_3351), EC 2.-.-.-
   mannosylinositol phosphorylceramide A (C24) [Golgi] + 1-phosphatidyl-1D-myo-inositol (1-18:1, 2-16:1) [Golgi membrane] → inositol phosphomannosylinositol phosphoceramide A (C24) [Golgi] + diglyceride (1-18:1, 2-16:1) [Golgi membrane]
   Genes: IPT1

7. inositolphosphotransferase (PI (1-16:0, 2-18:1) MIPC-A (C24)) (r_3352), EC 2.-.-.-
   mannosylinositol phosphorylceramide A (C24) [Golgi] + 1-phosphatidyl-1D-myo-inositol (1-16:0, 2-18:1) [Golgi membrane] → inositol phosphomannosylinositol phosphoceramide A (C24) [Golgi] + diglyceride (1-16:0, 2-18:1) [Golgi membrane]
   Genes: IPT1

8. inositolphosphotransferase (PI (1-16:1, 2-18:1) MIPC-A (C24)) (r_3353), EC 2.-.-.-
   mannosylinositol phosphorylceramide A (C24) [Golgi] + 1-phosphatidyl-1D-myo-inositol (1-16:1, 2-18:1) [Golgi membrane] → inositol phosphomannosylinositol phosphoceramide A (C24) [Golgi] + diglyceride (1-16:1, 2-18:1) [Golgi membrane]
   Genes: IPT1

9. inositolphosphotransferase (PI (1-18:0, 2-18:1) MIPC-A (C24)) (r_3354), EC 2.-.-.-
   mannosylinositol phosphorylceramide A (C24) [Golgi] + 1-phosphatidyl-1D-myo-inositol (1-18:0, 2-18:1) [Golgi membrane] → inositol phosphomannosylinositol phosphoceramide A (C24) [Golgi] + diglyceride (1-18:0, 2-18:1) [Golgi membrane]
   Genes: IPT1

10. inositolphosphotransferase (PI (1-18:1, 2-18:1) MIPC-A (C24)) (r_3355), EC 2.-.-.-
   mannosylinositol phosphorylceramide A (C24) [Golgi] + 1-phosphatidyl-1D-myo-inositol (1-18:1, 2-18:1) [Golgi membrane] → inositol phosphomannosylinositol phosphoceramide A (C24) [Golgi] + diglyceride (1-18:1, 2-18:1) [Golgi membrane]
   Genes: IPT1

11. IPC synthase (PI (1-16:1, 2-16:1) ceramide-1 (C24)) (r_3429), EC 2.-.-.-
   ceramide-1 (C24) [Golgi] + 1-phosphatidyl-1D-myo-inositol (1-16:1, 2-16:1) [Golgi membrane] → inositol-P-ceramide A (C24) [Golgi] + diglyceride (1-16:1, 2-16:1) [Golgi membrane]
   Genes: KEI1 and AUR1

12. IPC synthase (PI (1-18:0, 2-16:1) ceramide-1 (C24)) (r_3430), EC 2.-.-.-
   ceramide-1 (C24) [Golgi] + 1-phosphatidyl-1D-myo-inositol (1-18:0, 2-16:1) [Golgi membrane] → inositol-P-ceramide A (C24) [Golgi] + diglyceride (1-18:0, 2-16:1) [Golgi membrane]
   Genes: KEI1 and AUR1

13. IPC synthase (PI (1-18:1, 2-16:1) ceramide-1 (C24)) (r_3431), EC 2.-.-.-
   ceramide-1 (C24) [Golgi] + 1-phosphatidyl-1D-myo-inositol (1-18:1, 2-16:1) [Golgi membrane] → inositol-P-ceramide A (C24) [Golgi] + diglyceride (1-18:1, 2-16:1) [Golgi membrane]
   Genes: KEI1 and AUR1

14. IPC synthase (PI (1-16:0, 2-18:1) ceramide-1 (C24)) (r_3432), EC 2.-.-.-
   ceramide-1 (C24) [Golgi] + 1-phosphatidyl-1D-myo-inositol (1-16:0, 2-18:1) [Golgi membrane] → inositol-P-ceramide A (C24) [Golgi] + diglyceride (1-16:0, 2-18:1) [Golgi membrane]
   Genes: KEI1 and AUR1

15. IPC synthase (PI (1-16:1, 2-18:1) ceramide-1 (C24)) (r_3433), EC 2.-.-.-
   ceramide-1 (C24) [Golgi] + 1-phosphatidyl-1D-myo-inositol (1-16:1, 2-18:1) [Golgi membrane] → inositol-P-ceramide A (C24) [Golgi] + diglyceride (1-16:1, 2-18:1) [Golgi membrane]
   Genes: KEI1 and AUR1

16. IPC synthase (PI (1-18:0, 2-18:1) ceramide-1 (C24)) (r_3434), EC 2.-.-.-
   ceramide-1 (C24) [Golgi] + 1-phosphatidyl-1D-myo-inositol (1-18:0, 2-18:1) [Golgi membrane] → inositol-P-ceramide A (C24) [Golgi] + diglyceride (1-18:0, 2-18:1) [Golgi membrane]
   Genes: KEI1 and AUR1

17. IPC synthase (PI (1-18:1, 2-18:1) ceramide-1 (C24)) (r_3435), EC 2.-.-.-
   ceramide-1 (C24) [Golgi] + 1-phosphatidyl-1D-myo-inositol (1-18:1, 2-18:1) [Golgi membrane] → inositol-P-ceramide A (C24) [Golgi] + diglyceride (1-18:1, 2-18:1) [Golgi membrane]
   Genes: KEI1 and AUR1

18. IPC synthase (PI (1-16:0, 2-16:1) ceramide-1 (C26)) (r_3436), EC 2.-.-.-
   ceramide-1 (C26) [Golgi] + 1-phosphatidyl-1D-myo-inositol (1-16:0, 2-16:1) [Golgi membrane] → inositol-P-ceramide A (C26) [Golgi] + diglyceride (1-16:0, 2-16:1) [Golgi membrane]
   Genes: KEI1 and AUR1

19. MIPC synthase (r_0748), EC 2.-.-.-, 2.4.-.-
   GDP-alpha-D-mannose + inositol-P-ceramide A (C26) → GDP + H+ + mannosylinositol phosphorylceramide A (C26)  (Golgi)
   Genes: (CSG2 and CSH1) or (CSG2 and SUR1)
   Note: model.S(604,598) curated (PR #222)

20. inositolphosphotransferase (PI (1-16:0, 2-16:1) MIPC-A (C26)) (r_3356), EC 2.-.-.-
   mannosylinositol phosphorylceramide A (C26) [Golgi] + 1-phosphatidyl-1D-myo-inositol (1-16:0, 2-16:1) [Golgi membrane] → inositol phosphomannosylinositol phosphoceramide A (C26) [Golgi] + diglyceride (1-16:0, 2-16:1) [Golgi membrane]
   Genes: IPT1

21. inositolphosphotransferase (PI (1-16:1, 2-16:1) MIPC-A (C26)) (r_3357), EC 2.-.-.-
   mannosylinositol phosphorylceramide A (C26) [Golgi] + 1-phosphatidyl-1D-myo-inositol (1-16:1, 2-16:1) [Golgi membrane] → inositol phosphomannosylinositol phosphoceramide A (C26) [Golgi] + diglyceride (1-16:1, 2-16:1) [Golgi membrane]
   Genes: IPT1

22. inositolphosphotransferase (PI (1-18:0, 2-16:1) MIPC-A (C26)) (r_3358), EC 2.-.-.-
   mannosylinositol phosphorylceramide A (C26) [Golgi] + 1-phosphatidyl-1D-myo-inositol (1-18:0, 2-16:1) [Golgi membrane] → inositol phosphomannosylinositol phosphoceramide A (C26) [Golgi] + diglyceride (1-18:0, 2-16:1) [Golgi membrane]
   Genes: IPT1

23. inositolphosphotransferase (PI (1-18:1, 2-16:1) MIPC-A (C26)) (r_3359), EC 2.-.-.-
   mannosylinositol phosphorylceramide A (C26) [Golgi] + 1-phosphatidyl-1D-myo-inositol (1-18:1, 2-16:1) [Golgi membrane] → inositol phosphomannosylinositol phosphoceramide A (C26) [Golgi] + diglyceride (1-18:1, 2-16:1) [Golgi membrane]
   Genes: IPT1

24. inositolphosphotransferase (PI (1-16:0, 2-18:1) MIPC-A (C26)) (r_3360), EC 2.-.-.-
   mannosylinositol phosphorylceramide A (C26) [Golgi] + 1-phosphatidyl-1D-myo-inositol (1-16:0, 2-18:1) [Golgi membrane] → inositol phosphomannosylinositol phosphoceramide A (C26) [Golgi] + diglyceride (1-16:0, 2-18:1) [Golgi membrane]
   Genes: IPT1

25. inositolphosphotransferase (PI (1-16:1, 2-18:1) MIPC-A (C26)) (r_3361), EC 2.-.-.-
   mannosylinositol phosphorylceramide A (C26) [Golgi] + 1-phosphatidyl-1D-myo-inositol (1-16:1, 2-18:1) [Golgi membrane] → inositol phosphomannosylinositol phosphoceramide A (C26) [Golgi] + diglyceride (1-16:1, 2-18:1) [Golgi membrane]
   Genes: IPT1

26. inositolphosphotransferase (PI (1-18:0, 2-18:1) MIPC-A (C26)) (r_3362), EC 2.-.-.-
   mannosylinositol phosphorylceramide A (C26) [Golgi] + 1-phosphatidyl-1D-myo-inositol (1-18:0, 2-18:1) [Golgi membrane] → inositol phosphomannosylinositol phosphoceramide A (C26) [Golgi] + diglyceride (1-18:0, 2-18:1) [Golgi membrane]
   Genes: IPT1

27. inositolphosphotransferase (PI (1-18:1, 2-18:1) MIPC-A (C26)) (r_3363), EC 2.-.-.-
   mannosylinositol phosphorylceramide A (C26) [Golgi] + 1-phosphatidyl-1D-myo-inositol (1-18:1, 2-18:1) [Golgi membrane] → inositol phosphomannosylinositol phosphoceramide A (C26) [Golgi] + diglyceride (1-18:1, 2-18:1) [Golgi membrane]
   Genes: IPT1

28. IPC synthase (PI (1-16:1, 2-16:1) ceramide-1 (C26)) (r_3437), EC 2.-.-.-
   ceramide-1 (C26) [Golgi] + 1-phosphatidyl-1D-myo-inositol (1-16:1, 2-16:1) [Golgi membrane] → inositol-P-ceramide A (C26) [Golgi] + diglyceride (1-16:1, 2-16:1) [Golgi membrane]
   Genes: KEI1 and AUR1

29. IPC synthase (PI (1-18:0, 2-16:1) ceramide-1 (C26)) (r_3438), EC 2.-.-.-
   ceramide-1 (C26) [Golgi] + 1-phosphatidyl-1D-myo-inositol (1-18:0, 2-16:1) [Golgi membrane] → inositol-P-ceramide A (C26) [Golgi] + diglyceride (1-18:0, 2-16:1) [Golgi membrane]
   Genes: KEI1 and AUR1

30. IPC synthase (PI (1-18:1, 2-16:1) ceramide-1 (C26)) (r_3439), EC 2.-.-.-
   ceramide-1 (C26) [Golgi] + 1-phosphatidyl-1D-myo-inositol (1-18:1, 2-16:1) [Golgi membrane] → inositol-P-ceramide A (C26) [Golgi] + diglyceride (1-18:1, 2-16:1) [Golgi membrane]
   Genes: KEI1 and AUR1

31. IPC synthase (PI (1-16:0, 2-18:1) ceramide-1 (C26)) (r_3440), EC 2.-.-.-
   ceramide-1 (C26) [Golgi] + 1-phosphatidyl-1D-myo-inositol (1-16:0, 2-18:1) [Golgi membrane] → inositol-P-ceramide A (C26) [Golgi] + diglyceride (1-16:0, 2-18:1) [Golgi membrane]
   Genes: KEI1 and AUR1

32. IPC synthase (PI (1-16:1, 2-18:1) ceramide-1 (C26)) (r_3441), EC 2.-.-.-
   ceramide-1 (C26) [Golgi] + 1-phosphatidyl-1D-myo-inositol (1-16:1, 2-18:1) [Golgi membrane] → inositol-P-ceramide A (C26) [Golgi] + diglyceride (1-16:1, 2-18:1) [Golgi membrane]
   Genes: KEI1 and AUR1

33. IPC synthase (PI (1-18:0, 2-18:1) ceramide-1 (C26)) (r_3442), EC 2.-.-.-
   ceramide-1 (C26) [Golgi] + 1-phosphatidyl-1D-myo-inositol (1-18:0, 2-18:1) [Golgi membrane] → inositol-P-ceramide A (C26) [Golgi] + diglyceride (1-18:0, 2-18:1) [Golgi membrane]
   Genes: KEI1 and AUR1

34. IPC synthase (PI (1-18:1, 2-18:1) ceramide-1 (C26)) (r_3443), EC 2.-.-.-
   ceramide-1 (C26) [Golgi] + 1-phosphatidyl-1D-myo-inositol (1-18:1, 2-18:1) [Golgi membrane] → inositol-P-ceramide A (C26) [Golgi] + diglyceride (1-18:1, 2-18:1) [Golgi membrane]
   Genes: KEI1 and AUR1

35. IPC synthase (PI (1-16:0, 2-16:1) ceramide-2' (C24)) (r_3444), EC 2.-.-.-
   ceramide-2' (C24) [Golgi] + 1-phosphatidyl-1D-myo-inositol (1-16:0, 2-16:1) [Golgi membrane] → inositol-P-ceramide B' (C24) [Golgi] + diglyceride (1-16:0, 2-16:1) [Golgi membrane]
   Genes: KEI1 and AUR1

36. MIPC synthase (r_0749), EC 2.-.-.-, 2.4.-.-
   GDP-alpha-D-mannose + inositol-P-ceramide B' (C24) → GDP + H+ + mannosylinositol phosphorylceramide B' (C24)  (Golgi)
   Genes: (CSG2 and CSH1) or (CSG2 and SUR1)
   Note: model.S(604,599) curated (PR #222)

37. inositolphosphotransferase (PI (1-16:0, 2-16:1) MIPC-B' (C24)) (r_3364), EC 2.-.-.-
   mannosylinositol phosphorylceramide B' (C24) [Golgi] + 1-phosphatidyl-1D-myo-inositol (1-16:0, 2-16:1) [Golgi membrane] → inositol phosphomannosylinositol phosphoceramide B' (C24) [Golgi] + diglyceride (1-16:0, 2-16:1) [Golgi membrane]
   Genes: IPT1

38. inositolphosphotransferase (PI (1-16:1, 2-16:1) MIPC-B' (C24)) (r_3365), EC 2.-.-.-
   mannosylinositol phosphorylceramide B' (C24) [Golgi] + 1-phosphatidyl-1D-myo-inositol (1-16:1, 2-16:1) [Golgi membrane] → inositol phosphomannosylinositol phosphoceramide B' (C24) [Golgi] + diglyceride (1-16:1, 2-16:1) [Golgi membrane]
   Genes: IPT1

39. inositolphosphotransferase (PI (1-18:0, 2-16:1) MIPC-B' (C24)) (r_3366), EC 2.-.-.-
   mannosylinositol phosphorylceramide B' (C24) [Golgi] + 1-phosphatidyl-1D-myo-inositol (1-18:0, 2-16:1) [Golgi membrane] → inositol phosphomannosylinositol phosphoceramide B' (C24) [Golgi] + diglyceride (1-18:0, 2-16:1) [Golgi membrane]
   Genes: IPT1

40. inositolphosphotransferase (PI (1-18:1, 2-16:1) MIPC-B' (C24)) (r_3367), EC 2.-.-.-
   mannosylinositol phosphorylceramide B' (C24) [Golgi] + 1-phosphatidyl-1D-myo-inositol (1-18:1, 2-16:1) [Golgi membrane] → inositol phosphomannosylinositol phosphoceramide B' (C24) [Golgi] + diglyceride (1-18:1, 2-16:1) [Golgi membrane]
   Genes: IPT1

41. inositolphosphotransferase (PI (1-16:0, 2-18:1) MIPC-B' (C24)) (r_3368), EC 2.-.-.-
   mannosylinositol phosphorylceramide B' (C24) [Golgi] + 1-phosphatidyl-1D-myo-inositol (1-16:0, 2-18:1) [Golgi membrane] → inositol phosphomannosylinositol phosphoceramide B' (C24) [Golgi] + diglyceride (1-16:0, 2-18:1) [Golgi membrane]
   Genes: IPT1

42. inositolphosphotransferase (PI (1-16:1, 2-18:1) MIPC-B' (C24)) (r_3369), EC 2.-.-.-
   mannosylinositol phosphorylceramide B' (C24) [Golgi] + 1-phosphatidyl-1D-myo-inositol (1-16:1, 2-18:1) [Golgi membrane] → inositol phosphomannosylinositol phosphoceramide B' (C24) [Golgi] + diglyceride (1-16:1, 2-18:1) [Golgi membrane]
   Genes: IPT1

43. inositolphosphotransferase (PI (1-18:0, 2-18:1) MIPC-B' (C24)) (r_3370), EC 2.-.-.-
   mannosylinositol phosphorylceramide B' (C24) [Golgi] + 1-phosphatidyl-1D-myo-inositol (1-18:0, 2-18:1) [Golgi membrane] → inositol phosphomannosylinositol phosphoceramide B' (C24) [Golgi] + diglyceride (1-18:0, 2-18:1) [Golgi membrane]
   Genes: IPT1

44. inositolphosphotransferase (PI (1-18:1, 2-18:1) MIPC-B' (C24)) (r_3371), EC 2.-.-.-
   mannosylinositol phosphorylceramide B' (C24) [Golgi] + 1-phosphatidyl-1D-myo-inositol (1-18:1, 2-18:1) [Golgi membrane] → inositol phosphomannosylinositol phosphoceramide B' (C24) [Golgi] + diglyceride (1-18:1, 2-18:1) [Golgi membrane]
   Genes: IPT1

45. IPC synthase (PI (1-16:1, 2-16:1) ceramide-2' (C24)) (r_3445), EC 2.-.-.-
   ceramide-2' (C24) [Golgi] + 1-phosphatidyl-1D-myo-inositol (1-16:1, 2-16:1) [Golgi membrane] → inositol-P-ceramide B' (C24) [Golgi] + diglyceride (1-16:1, 2-16:1) [Golgi membrane]
   Genes: KEI1 and AUR1

46. IPC synthase (PI (1-18:0, 2-16:1) ceramide-2' (C24)) (r_3446), EC 2.-.-.-
   ceramide-2' (C24) [Golgi] + 1-phosphatidyl-1D-myo-inositol (1-18:0, 2-16:1) [Golgi membrane] → inositol-P-ceramide B' (C24) [Golgi] + diglyceride (1-18:0, 2-16:1) [Golgi membrane]
   Genes: KEI1 and AUR1

47. IPC synthase (PI (1-18:1, 2-16:1) ceramide-2' (C24)) (r_3447), EC 2.-.-.-
   ceramide-2' (C24) [Golgi] + 1-phosphatidyl-1D-myo-inositol (1-18:1, 2-16:1) [Golgi membrane] → inositol-P-ceramide B' (C24) [Golgi] + diglyceride (1-18:1, 2-16:1) [Golgi membrane]
   Genes: KEI1 and AUR1

48. IPC synthase (PI (1-16:0, 2-18:1) ceramide-2' (C24)) (r_3448), EC 2.-.-.-
   ceramide-2' (C24) [Golgi] + 1-phosphatidyl-1D-myo-inositol (1-16:0, 2-18:1) [Golgi membrane] → inositol-P-ceramide B' (C24) [Golgi] + diglyceride (1-16:0, 2-18:1) [Golgi membrane]
   Genes: KEI1 and AUR1

49. IPC synthase (PI (1-16:1, 2-18:1) ceramide-2' (C24)) (r_3449), EC 2.-.-.-
   ceramide-2' (C24) [Golgi] + 1-phosphatidyl-1D-myo-inositol (1-16:1, 2-18:1) [Golgi membrane] → inositol-P-ceramide B' (C24) [Golgi] + diglyceride (1-16:1, 2-18:1) [Golgi membrane]
   Genes: KEI1 and AUR1

50. IPC synthase (PI (1-18:0, 2-18:1) ceramide-2' (C24)) (r_3450), EC 2.-.-.-
   ceramide-2' (C24) [Golgi] + 1-phosphatidyl-1D-myo-inositol (1-18:0, 2-18:1) [Golgi membrane] → inositol-P-ceramide B' (C24) [Golgi] + diglyceride (1-18:0, 2-18:1) [Golgi membrane]
   Genes: KEI1 and AUR1

51. IPC synthase (PI (1-18:1, 2-18:1) ceramide-2' (C24)) (r_3451), EC 2.-.-.-
   ceramide-2' (C24) [Golgi] + 1-phosphatidyl-1D-myo-inositol (1-18:1, 2-18:1) [Golgi membrane] → inositol-P-ceramide B' (C24) [Golgi] + diglyceride (1-18:1, 2-18:1) [Golgi membrane]
   Genes: KEI1 and AUR1

52. IPC synthase (PI (1-16:0, 2-16:1) ceramide-2' (C26)) (r_3452), EC 2.-.-.-
   ceramide-2' (C26) [Golgi] + 1-phosphatidyl-1D-myo-inositol (1-16:0, 2-16:1) [Golgi membrane] → inositol-P-ceramide B' (C26) [Golgi] + diglyceride (1-16:0, 2-16:1) [Golgi membrane]
   Genes: KEI1 and AUR1

53. MIPC synthase (r_0750), EC 2.-.-.-, 2.4.-.-
   GDP-alpha-D-mannose + inositol-P-ceramide B' (C26) → GDP + H+ + mannosylinositol phosphorylceramide B' (C26)  (Golgi)
   Genes: (CSG2 and CSH1) or (CSG2 and SUR1)
   Note: model.S(604,600) curated (PR #222)

54. inositolphosphotransferase (PI (1-16:0, 2-16:1) MIPC-B' (C26)) (r_3372), EC 2.-.-.-
   mannosylinositol phosphorylceramide B' (C26) [Golgi] + 1-phosphatidyl-1D-myo-inositol (1-16:0, 2-16:1) [Golgi membrane] → inositol phosphomannosylinositol phosphoceramide B' (C26) [Golgi] + diglyceride (1-16:0, 2-16:1) [Golgi membrane]
   Genes: IPT1

55. inositolphosphotransferase (PI (1-16:1, 2-16:1) MIPC-B' (C26)) (r_3373), EC 2.-.-.-
   mannosylinositol phosphorylceramide B' (C26) [Golgi] + 1-phosphatidyl-1D-myo-inositol (1-16:1, 2-16:1) [Golgi membrane] → inositol phosphomannosylinositol phosphoceramide B' (C26) [Golgi] + diglyceride (1-16:1, 2-16:1) [Golgi membrane]
   Genes: IPT1

56. inositolphosphotransferase (PI (1-18:0, 2-16:1) MIPC-B' (C26)) (r_3374), EC 2.-.-.-
   mannosylinositol phosphorylceramide B' (C26) [Golgi] + 1-phosphatidyl-1D-myo-inositol (1-18:0, 2-16:1) [Golgi membrane] → inositol phosphomannosylinositol phosphoceramide B' (C26) [Golgi] + diglyceride (1-18:0, 2-16:1) [Golgi membrane]
   Genes: IPT1

57. inositolphosphotransferase (PI (1-18:1, 2-16:1) MIPC-B' (C26)) (r_3375), EC 2.-.-.-
   mannosylinositol phosphorylceramide B' (C26) [Golgi] + 1-phosphatidyl-1D-myo-inositol (1-18:1, 2-16:1) [Golgi membrane] → inositol phosphomannosylinositol phosphoceramide B' (C26) [Golgi] + diglyceride (1-18:1, 2-16:1) [Golgi membrane]
   Genes: IPT1

58. inositolphosphotransferase (PI (1-16:0, 2-18:1) MIPC-B' (C26)) (r_3376), EC 2.-.-.-
   mannosylinositol phosphorylceramide B' (C26) [Golgi] + 1-phosphatidyl-1D-myo-inositol (1-16:0, 2-18:1) [Golgi membrane] → inositol phosphomannosylinositol phosphoceramide B' (C26) [Golgi] + diglyceride (1-16:0, 2-18:1) [Golgi membrane]
   Genes: IPT1

59. inositolphosphotransferase (PI (1-16:1, 2-18:1) MIPC-B' (C26)) (r_3377), EC 2.-.-.-
   mannosylinositol phosphorylceramide B' (C26) [Golgi] + 1-phosphatidyl-1D-myo-inositol (1-16:1, 2-18:1) [Golgi membrane] → inositol phosphomannosylinositol phosphoceramide B' (C26) [Golgi] + diglyceride (1-16:1, 2-18:1) [Golgi membrane]
   Genes: IPT1

60. inositolphosphotransferase (PI (1-18:0, 2-18:1) MIPC-B' (C26)) (r_3378), EC 2.-.-.-
   mannosylinositol phosphorylceramide B' (C26) [Golgi] + 1-phosphatidyl-1D-myo-inositol (1-18:0, 2-18:1) [Golgi membrane] → inositol phosphomannosylinositol phosphoceramide B' (C26) [Golgi] + diglyceride (1-18:0, 2-18:1) [Golgi membrane]
   Genes: IPT1

61. inositolphosphotransferase (PI (1-18:1, 2-18:1) MIPC-B' (C26)) (r_3379), EC 2.-.-.-
   mannosylinositol phosphorylceramide B' (C26) [Golgi] + 1-phosphatidyl-1D-myo-inositol (1-18:1, 2-18:1) [Golgi membrane] → inositol phosphomannosylinositol phosphoceramide B' (C26) [Golgi] + diglyceride (1-18:1, 2-18:1) [Golgi membrane]
   Genes: IPT1

62. IPC synthase (PI (1-16:1, 2-16:1) ceramide-2' (C26)) (r_3453), EC 2.-.-.-
   ceramide-2' (C26) [Golgi] + 1-phosphatidyl-1D-myo-inositol (1-16:1, 2-16:1) [Golgi membrane] → inositol-P-ceramide B' (C26) [Golgi] + diglyceride (1-16:1, 2-16:1) [Golgi membrane]
   Genes: KEI1 and AUR1

63. IPC synthase (PI (1-18:0, 2-16:1) ceramide-2' (C26)) (r_3454), EC 2.-.-.-
   ceramide-2' (C26) [Golgi] + 1-phosphatidyl-1D-myo-inositol (1-18:0, 2-16:1) [Golgi membrane] → inositol-P-ceramide B' (C26) [Golgi] + diglyceride (1-18:0, 2-16:1) [Golgi membrane]
   Genes: KEI1 and AUR1

64. IPC synthase (PI (1-18:1, 2-16:1) ceramide-2' (C26)) (r_3455), EC 2.-.-.-
   ceramide-2' (C26) [Golgi] + 1-phosphatidyl-1D-myo-inositol (1-18:1, 2-16:1) [Golgi membrane] → inositol-P-ceramide B' (C26) [Golgi] + diglyceride (1-18:1, 2-16:1) [Golgi membrane]
   Genes: KEI1 and AUR1

65. IPC synthase (PI (1-16:0, 2-18:1) ceramide-2' (C26)) (r_3456), EC 2.-.-.-
   ceramide-2' (C26) [Golgi] + 1-phosphatidyl-1D-myo-inositol (1-16:0, 2-18:1) [Golgi membrane] → inositol-P-ceramide B' (C26) [Golgi] + diglyceride (1-16:0, 2-18:1) [Golgi membrane]
   Genes: KEI1 and AUR1

66. IPC synthase (PI (1-16:1, 2-18:1) ceramide-2' (C26)) (r_3457), EC 2.-.-.-
   ceramide-2' (C26) [Golgi] + 1-phosphatidyl-1D-myo-inositol (1-16:1, 2-18:1) [Golgi membrane] → inositol-P-ceramide B' (C26) [Golgi] + diglyceride (1-16:1, 2-18:1) [Golgi membrane]
   Genes: KEI1 and AUR1

67. IPC synthase (PI (1-18:0, 2-18:1) ceramide-2' (C26)) (r_3458), EC 2.-.-.-
   ceramide-2' (C26) [Golgi] + 1-phosphatidyl-1D-myo-inositol (1-18:0, 2-18:1) [Golgi membrane] → inositol-P-ceramide B' (C26) [Golgi] + diglyceride (1-18:0, 2-18:1) [Golgi membrane]
   Genes: KEI1 and AUR1

68. IPC synthase (PI (1-18:1, 2-18:1) ceramide-2' (C26)) (r_3459), EC 2.-.-.-
   ceramide-2' (C26) [Golgi] + 1-phosphatidyl-1D-myo-inositol (1-18:1, 2-18:1) [Golgi membrane] → inositol-P-ceramide B' (C26) [Golgi] + diglyceride (1-18:1, 2-18:1) [Golgi membrane]
   Genes: KEI1 and AUR1

69. IPC synthase (PI (1-16:0, 2-16:1) ceramide-2 (C24)) (r_3460), EC 2.-.-.-
   ceramide-2 (C24) [Golgi] + 1-phosphatidyl-1D-myo-inositol (1-16:0, 2-16:1) [Golgi membrane] → inositol-P-ceramide B (C24) [Golgi] + diglyceride (1-16:0, 2-16:1) [Golgi membrane]
   Genes: KEI1 and AUR1

70. MIPC synthase (r_0751), EC 2.-.-.-, 2.4.-.-
   GDP-alpha-D-mannose + inositol-P-ceramide B (C24) → GDP + H+ + mannosylinositol phosphorylceramide B (C24)  (Golgi)
   Genes: (CSG2 and CSH1) or (CSG2 and SUR1)
   Note: model.S(604,601) curated (PR #222)

71. inositolphosphotransferase (PI (1-16:0, 2-16:1) MIPC-B (C24)) (r_3380), EC 2.-.-.-
   mannosylinositol phosphorylceramide B (C24) [Golgi] + 1-phosphatidyl-1D-myo-inositol (1-16:0, 2-16:1) [Golgi membrane] → inositol phosphomannosylinositol phosphoceramide B (C24) [Golgi] + diglyceride (1-16:0, 2-16:1) [Golgi membrane]
   Genes: IPT1

72. inositolphosphotransferase (PI (1-16:1, 2-16:1) MIPC-B (C24)) (r_3381), EC 2.-.-.-
   mannosylinositol phosphorylceramide B (C24) [Golgi] + 1-phosphatidyl-1D-myo-inositol (1-16:1, 2-16:1) [Golgi membrane] → inositol phosphomannosylinositol phosphoceramide B (C24) [Golgi] + diglyceride (1-16:1, 2-16:1) [Golgi membrane]
   Genes: IPT1

73. inositolphosphotransferase (PI (1-18:0, 2-16:1) MIPC-B (C24)) (r_3382), EC 2.-.-.-
   mannosylinositol phosphorylceramide B (C24) [Golgi] + 1-phosphatidyl-1D-myo-inositol (1-18:0, 2-16:1) [Golgi membrane] → inositol phosphomannosylinositol phosphoceramide B (C24) [Golgi] + diglyceride (1-18:0, 2-16:1) [Golgi membrane]
   Genes: IPT1

74. inositolphosphotransferase (PI (1-18:1, 2-16:1) MIPC-B (C24)) (r_3383), EC 2.-.-.-
   mannosylinositol phosphorylceramide B (C24) [Golgi] + 1-phosphatidyl-1D-myo-inositol (1-18:1, 2-16:1) [Golgi membrane] → inositol phosphomannosylinositol phosphoceramide B (C24) [Golgi] + diglyceride (1-18:1, 2-16:1) [Golgi membrane]
   Genes: IPT1

75. inositolphosphotransferase (PI (1-16:0, 2-18:1) MIPC-B (C24)) (r_3384), EC 2.-.-.-
   mannosylinositol phosphorylceramide B (C24) [Golgi] + 1-phosphatidyl-1D-myo-inositol (1-16:0, 2-18:1) [Golgi membrane] → inositol phosphomannosylinositol phosphoceramide B (C24) [Golgi] + diglyceride (1-16:0, 2-18:1) [Golgi membrane]
   Genes: IPT1

76. inositolphosphotransferase (PI (1-16:1, 2-18:1) MIPC-B (C24)) (r_3385), EC 2.-.-.-
   mannosylinositol phosphorylceramide B (C24) [Golgi] + 1-phosphatidyl-1D-myo-inositol (1-16:1, 2-18:1) [Golgi membrane] → inositol phosphomannosylinositol phosphoceramide B (C24) [Golgi] + diglyceride (1-16:1, 2-18:1) [Golgi membrane]
   Genes: IPT1

77. inositolphosphotransferase (PI (1-18:0, 2-18:1) MIPC-B (C24)) (r_3386), EC 2.-.-.-
   mannosylinositol phosphorylceramide B (C24) [Golgi] + 1-phosphatidyl-1D-myo-inositol (1-18:0, 2-18:1) [Golgi membrane] → inositol phosphomannosylinositol phosphoceramide B (C24) [Golgi] + diglyceride (1-18:0, 2-18:1) [Golgi membrane]
   Genes: IPT1

78. inositolphosphotransferase (PI (1-18:1, 2-18:1) MIPC-B (C24)) (r_3387), EC 2.-.-.-
   mannosylinositol phosphorylceramide B (C24) [Golgi] + 1-phosphatidyl-1D-myo-inositol (1-18:1, 2-18:1) [Golgi membrane] → inositol phosphomannosylinositol phosphoceramide B (C24) [Golgi] + diglyceride (1-18:1, 2-18:1) [Golgi membrane]
   Genes: IPT1

79. IPC synthase (PI (1-16:1, 2-16:1) ceramide-2 (C24)) (r_3461), EC 2.-.-.-
   ceramide-2 (C24) [Golgi] + 1-phosphatidyl-1D-myo-inositol (1-16:1, 2-16:1) [Golgi membrane] → inositol-P-ceramide B (C24) [Golgi] + diglyceride (1-16:1, 2-16:1) [Golgi membrane]
   Genes: KEI1 and AUR1

80. IPC synthase (PI (1-18:0, 2-16:1) ceramide-2 (C24)) (r_3462), EC 2.-.-.-
   ceramide-2 (C24) [Golgi] + 1-phosphatidyl-1D-myo-inositol (1-18:0, 2-16:1) [Golgi membrane] → inositol-P-ceramide B (C24) [Golgi] + diglyceride (1-18:0, 2-16:1) [Golgi membrane]
   Genes: KEI1 and AUR1

81. IPC synthase (PI (1-18:1, 2-16:1) ceramide-2 (C24)) (r_3463), EC 2.-.-.-
   ceramide-2 (C24) [Golgi] + 1-phosphatidyl-1D-myo-inositol (1-18:1, 2-16:1) [Golgi membrane] → inositol-P-ceramide B (C24) [Golgi] + diglyceride (1-18:1, 2-16:1) [Golgi membrane]
   Genes: KEI1 and AUR1

82. IPC synthase (PI (1-16:0, 2-18:1) ceramide-2 (C24)) (r_3464), EC 2.-.-.-
   ceramide-2 (C24) [Golgi] + 1-phosphatidyl-1D-myo-inositol (1-16:0, 2-18:1) [Golgi membrane] → inositol-P-ceramide B (C24) [Golgi] + diglyceride (1-16:0, 2-18:1) [Golgi membrane]
   Genes: KEI1 and AUR1

83. IPC synthase (PI (1-16:1, 2-18:1) ceramide-2 (C24)) (r_3465), EC 2.-.-.-
   ceramide-2 (C24) [Golgi] + 1-phosphatidyl-1D-myo-inositol (1-16:1, 2-18:1) [Golgi membrane] → inositol-P-ceramide B (C24) [Golgi] + diglyceride (1-16:1, 2-18:1) [Golgi membrane]
   Genes: KEI1 and AUR1

84. IPC synthase (PI (1-18:0, 2-18:1) ceramide-2 (C24)) (r_3466), EC 2.-.-.-
   ceramide-2 (C24) [Golgi] + 1-phosphatidyl-1D-myo-inositol (1-18:0, 2-18:1) [Golgi membrane] → inositol-P-ceramide B (C24) [Golgi] + diglyceride (1-18:0, 2-18:1) [Golgi membrane]
   Genes: KEI1 and AUR1

85. IPC synthase (PI (1-18:1, 2-18:1) ceramide-2 (C24)) (r_3467), EC 2.-.-.-
   ceramide-2 (C24) [Golgi] + 1-phosphatidyl-1D-myo-inositol (1-18:1, 2-18:1) [Golgi membrane] → inositol-P-ceramide B (C24) [Golgi] + diglyceride (1-18:1, 2-18:1) [Golgi membrane]
   Genes: KEI1 and AUR1